2702.469 (emmamglass/bacterialvaginosis_interactions): Valine, leucine and isoleucine biosynthesis
Organism: Gardnerella vaginalis
3 reactions and 3 genes.
The model file names no subsystems; reactions are grouped by the subsystem or pathway that their identifiers have in BiGG, VMH, KEGG or MetaCyc, so a group may be only a fragment of its pathway.
The model names genes by KEGG entries, such as gva:HMPREF0424_1311. These are probably homologs, not this organism's own genes.

1. Valine--Pyruvate Aminotransferase, EC 2.6.1.66
   L-Valine + Pyruvate <-> 3-Methyl-2-oxobutanoate + L-Alanine  (cytosol)
   Genes: gva:HMPREF0424_1311 or gvg:HMPREF0421_20798

2. Acetolactate Synthase, EC 2.2.1.6
   Pyruvate + H+ + 2-Oxobutyrate <-> CO2 + 2-Aceto-2-hydroxybutanoate  (cytosol)
   Genes: gvh:HMPREF9231_0674

3. (S)-2-acetolactate pyruvate-lyase (carboxylating), EC 2.2.1.6, 4.1.3.18
   2 Pyruvate + H+ -> CO2 + (2S)-2-hydroxy-2-methyl-3-oxobutanoate  (cytosol)
   Genes: gvh:HMPREF9231_0674

Genes: gva:HMPREF0424_1311, gvg:HMPREF0421_20798, gvh:HMPREF9231_0674